One subsystem of 2702.179 (emmamglass/bacterialvaginosis_interactions), a genome-scale metabolic model of Gardnerella vaginalis: 4 reactions and 4 genes.
The model file names no subsystems; reactions are grouped by the subsystem or pathway that their identifiers have in BiGG, VMH, KEGG or MetaCyc, so a group may be only a fragment of its pathway.
Gene identifiers with a prefix, such as gva:HMPREF0424_0114, appear to be sequence matches in KEGG and can belong to other species.

- D-fructose-1-phosphate ⇌ D-Glyceraldehyde + Glycerone-phosphate in the cytosol. D-Fructose 1-phosphate D-glyceraldehyde-3-phosphate-lyase (EC 4.1.2.13), encoded by gva:HMPREF0424_0114.
- ATP + D-Fructose ⇌ ADP + H+ + 6-O-phosphonato-beta-D-fructofuranose in the cytosol. ATP:D-fructose 6-phosphotransferase (EC 2.7.1.1, 2.7.1.4), encoded by gva:HMPREF0424_0462.
- D-Mannitol + Protein N-pros-phosphohistidine ⇌ 1-O-phosphonato-D-mannitol + Protein histidine in the cytosol. Protein-N(pai)-phosphohistidine:sugar N(pai)-phosphotransferase (EC 2.7.1.69), encoded by dat:HRM2_08670.
- D-Mannose1-phosphate ⇌ D-mannose-6-phosphate in the cytosol. D-Mannose 6-phosphate 1,6-phosphomutase (EC 5.4.2.8), encoded by fsl:EJO69_03760.

Subsystem: Fructose and mannose metabolism